One subsystem of 1496.5984.PATRIC.KEGGprot.bhi (csbl/cdifficile_diet_interactions), a genome-scale metabolic model of an organism or community that the file does not name: 9 reactions and 16 genes.
The model file names no subsystems; reactions are grouped by the subsystem or pathway that their identifiers have in BiGG, VMH, KEGG or MetaCyc, so a group may be only a fragment of its pathway.
The model names genes by KEGG entries, such as cdf:CD630_16000. These are probably homologs, not this organism's own genes.

1. Hydroxyethylthiazole Kinase, EC 2.7.1.50
   4-Methyl-5--2-hydroxyethyl-thiazole + ATP <=> ADP + H+ + 4-Methyl-5--2-phosphoethyl-thiazole  (cytosol)
   Genes: cdf:CD630_16000 or bmet:BMMGA3_07545 or beo:BEH_07000

2. Tmp-Ppase, EC 2.5.1.3
   4-Methyl-5--2-phosphoethyl-thiazole + 4-Amino-2-methyl-5-diphosphomethylpyrimidine + H+ <=> Thiamine phosphate + PPi  (cytosol)
   Genes: cdf:CD630_17060 or cdf:CD630_16010 or pbj:VN24_01925

3. Rxnqt-4191.D, EC 3.1.3.-, 3.1.3.100, 3.1.3.2
   H2O + Thiamine phosphate => Thiamin + Phosphate + H+  (cytosol)
   Genes: cdf:CD630_25760 or llm:llmg_1854 or psuu:Psuf_007680 or pdc:CDIF630_03668 or ddh:Desde_2778

4. Thiamine Pyrophosphokinase, EC 2.7.6.2
   ATP + Thiamin <=> AMP + TPP + H+  (cytosol)
   Genes: cdf:CD630_25740 or jpo:G7058_02120

5. Thiamin Diphosphate Phosphohydrolase, EC 3.6.1.15
   H2O + TPP <=> Phosphate + H+ + Thiamine phosphate  (cytosol)
   Genes: cdf:CD630_25760 or psuu:Psuf_007680 or pdc:CDIF630_03668 or ddh:Desde_2778

6. 2-(2-carboxy-4-methylthiazol-5-yl)ethyl phosphate isomerase, EC 5.3.99.10
   (2R,5Z)-4-methyl-5-[2-(phosphonatooxy)ethylidene]-2,5-dihydro-1,3-thiazole-2-carboxylate => 2-(2-Carboxy-4-methylthiazol-5-yl)ethyl phosphate  (cytosol)
   Genes: bthi:BTK_04255

7. 1-Deoxy-D-Xylulose-5-Phosphate Synthase, EC 2.2.1.7
   Pyruvate + H+ + Glyceraldehyde3-phosphate => CO2 + 1-deoxy-D-xylulose5-phosphate  (cytosol)
   Genes: cdf:CD630_12070

8. Hydroxymethylpyrimidine Kinase (Phosphorylating), EC 2.7.1.49
   Toxopyrimidine + ATP <=> ADP + H+ + 4-Amino-5-phosphomethyl-2-methylpyrimidine  (cytosol)
   Genes: cdf:CD630_15990

9. Hydroxymethylpyrimidine Phosphokinase, EC 2.7.4.7
   4-Amino-5-phosphomethyl-2-methylpyrimidine + ATP <=> ADP + 4-Amino-2-methyl-5-diphosphomethylpyrimidine  (cytosol)
   Genes: cdf:CD630_15990

Subsystem: Thiamine metabolism